Organism: Saccharomyces cerevisiae
Category: Metabolic

## Summary
The biosynthesis of cardiolipin (CL) begins in the endoplasmic reticulum. Glycerone phosphate interacts with an NADPH resulting in the release of NADP and glycerol 3-phosphate. Glycerol 3-phosphate reacts with glycerol-3-phosphate O-acyltransferase resulting in the release of 1-acyl-sn-glycerol 3-phosphate (lysophosphatidic acid or LysoPA). The resulting compound reacts with an acyl-CoA via lysophosphatidate acyltransferase, resulting in the release of a phosphatidic acid (PA or 1,2-diacyl-sn-glycerol 3-phosphate). Phosphatidic acid is transported to the mitochondrial outer membrane. Once in, it gets transported into the mitochondrial inner membrane. The phosphatidic acid reacts with cytidine triphosphate through a phosphatidate cytidyltransferase resulting in the release of a CDP-diacylglycerol (CDP-DG). The resulting compound reacts with a glycerol 3-phosphate through a CDP-diacylglycerol-glycerol-3-phosphate 3-phosphatidyltransferase resulting in the release of cytidine monophosphate and phosphatidylglycerophosphate (PGP). PGP reacts with phosphatidylglycerophosphatase GEP4 resulting in the release of phosphatidylglycerol (PG). PG reacts with a CDP-DG through a cardiolipin synthase resulting in the release of CL and cytidine monophosphate. Cardiolipin remodelling begins with the removal of an acyl chain to form 1-monolysocardiolipin (1-MLCL) via the lipase Cld1p. This is followed by the enzyme Taz1p transferring an acyl chain from a phospholipid (e.g. phosphatidylcholine) to reform cardiolipin.

## Steps
1. Hydrogen Ion + Glycerone phosphate + NADPH => NADP + Glycerol 3-phosphate
2. (2E)-Hexadecenoyl-CoA + Glycerol 3-phosphate => Coenzyme A + 1-palmitoylglycerol 3-phosphate; catalyst: Glycerol-3-phosphate O-acyltransferase (GPT2, SCT1)
3. Palmityl-CoA + 1-palmitoylglycerol 3-phosphate => Coenzyme A + PA(12:0/12:0); catalyst: oleoyl-CoA: lysophosphatidate acyltransferase (LOA1, ALE1, TGL4, SLC1, TGL5)
4. Transport: PA(12:0/12:0) [Endoplasmic Reticulum] => PA(12:0/12:0) [Mitochondrial Outer Membrane]; transporter: ERMES COMPLEX (MMM1, MDM12, MDM10, MDM34)
5. Transport: PA(12:0/12:0) [Mitochondrial Outer Membrane] => PA(12:0/12:0) [Inner Membrane]; transporter: Ups1/Mdm35p heterodimer (UPS1, MDM35)
6. Cytidine triphosphate + Hydrogen Ion + PA(12:0/12:0) => CDP-DG(12:0/12:0) + Pyrophosphate; catalyst: Phosphatidate cytidylyltransferase (CDS1, TAM41); EC 2.7.7.41
7. CDP-DG(12:0/12:0) + Glycerol 3-phosphate => Cytidine monophosphate + PGP(12:0/12:0) + Hydrogen Ion; catalyst: CDP-diacylglycerol--glycerol-3-phosphate 3-phosphatidyltransferase (PGS1); EC 2.7.8.5
8. Water + PGP(12:0/12:0) => PG(12:0/12:0) + Phosphate; catalyst: Phosphatidylglycerophosphatase GEP4, mitochondrial (GEP4); EC 3.1.3.27
9. PG(12:0/12:0) + CDP-DG(18:1(9Z)/24:0) => Cytidine monophosphate + Hydrogen Ion + CL(12:0/12:0/18:1(9Z)/24:0); catalyst: Cardiolipin synthase (CMP-forming) (CRD1); EC 2.7.8.41
10. CL(12:0/12:0/18:1(9Z)/24:0) => CL(12:0/12:0/18:1(9Z)/24:0) (the change is not specified)
11. CL(12:0/12:0/18:1(9Z)/24:0) => 1-MLCL(0:0/12:0/12:0/18:1(9Z)); catalyst: lipase Cldp1 (CENPK1137D_3078)
12. 1-MLCL(0:0/12:0/12:0/18:1(9Z)) => 2-MLCL(12:0/12:0/18:1(9Z)/0:0)
13. 2-MLCL(12:0/12:0/18:1(9Z)/0:0) => 2-MLCL(12:0/12:0/18:1(9Z)/0:0) (the change is not specified)
14. 2-MLCL(12:0/12:0/18:1(9Z)/0:0) => CL(12:0/12:0/18:1(9Z)/24:0); catalyst: transacylase Taz1p (CENPK1137D_1833)

## Proteins
Glycerol-3-phosphate O-acyltransferase 2 (GPT2, P36148); Glycerol-3-phosphate O-acyltransferase 1 (SCT1, P32784); acyl-CoA:lyso-phospholipid acyltransferase (ALE1, Q08548); Probable 1-acyl-sn-glycerol-3-phosphate acyltransferase (SLC1, P33333); Lipase 4 (TGL4, P36165); Lysophosphatidic acid:oleoyl-CoA acyltransferase 1 (LOA1, Q06508); Lipase 5 (TGL5, Q12043); CDP-diacylglycerol--glycerol-3-phosphate 3-phosphatidyltransferase (PGS1, P25578); Phosphatidate cytidylyltransferase, mitochondrial (TAM41, P53230); Phosphatidylglycerophosphatase GEP4, mitochondrial (GEP4, P38812); Protein UPS1, mitochondrial (UPS1, Q05776); Mitochondrial distribution and morphology protein 34 (MDM34, P53083); Phosphatidate cytidylyltransferase (CDS1, P38221); Mitochondrial distribution and morphology protein 35 (MDM35, O60200); Maintenance of mitochondrial morphology protein 1 (MMM1, P41800); Mitochondrial distribution and morphology protein 10 (MDM10, P18409); Mitochondrial distribution and morphology protein 12 (MDM12, Q92328); Cardiolipin synthase (CMP-forming) (CRD1, Q07560); lipase Cldp1 (CENPK1137D_3078, N1P9W4); transacylase Taz1p (CENPK1137D_1833, N1NWI7)

## Metabolites
(2E)-Hexadecenoyl-CoA; 1-MLCL(0:0/12:0/12:0/18:1(9Z)); 1-palmitoylglycerol 3-phosphate; 2-MLCL(12:0/12:0/18:1(9Z)/0:0); CDP-DG(12:0/12:0); CDP-DG(18:1(9Z)/24:0); CL(12:0/12:0/18:1(9Z)/24:0); Coenzyme A; Cytidine monophosphate; Cytidine triphosphate; Glycerol 3-phosphate; Glycerone phosphate; Hydrogen Ion; NADP; NADPH; PA(12:0/12:0); PG(12:0/12:0); PGP(12:0/12:0); Palmityl-CoA; Phosphate; Pyrophosphate; Water

Pathway: Cardiolipin Biosynthesis CL(12:0/12:0/18:1(9Z)/24:0) (SMP0005244, PW006042)